One subsystem of SRR9219977.asm1 (Gibbons-Lab/2021_microbiome_course_data), a genome-scale metabolic model of an organism or community that the file does not name: 6 reactions and 3 genes.
The model file names no subsystems; reactions are grouped by the subsystem or pathway that their identifiers have in BiGG, VMH, KEGG or MetaCyc, so a group may be only a fragment of its pathway.

- Alpha-L-Arabinan (3 subunits) + 2 H2O → 3 L-Arabinose in the extracellular space. Alpha-N-arabinofuranosidase, encoded by k141_114_3.
- D-Arabitol [extracellular space] + H+ [extracellular space] → D-Arabitol [cytosol] + H+ [cytosol]. D-arabinitol transport in via proton symporter, encoded by k141_448_173.
- D-Arabitol + Nicotinamide adenine dinucleotide ⇌ H+ + Nicotinamide adenine dinucleotide - reduced + D-Xylulose in the cytosol. D-arabitol dehydrogenase (EC 1.1.1.11), no gene assigned.
- L-Arabinose + H+ + Nicotinamide adenine dinucleotide phosphate - reduced → L Arabinitol + Nicotinamide adenine dinucleotide phosphate in the cytosol. Arabinose reductase (EC 1.1.1.2, 1.1.1.21), encoded by k141_495_45.
- H+ [extracellular space] + Ribitol [extracellular space] → H+ [cytosol] + Ribitol [cytosol]. Ribitol transport in via proton symporter, encoded by k141_448_173.
- Nicotinamide adenine dinucleotide + Ribitol ⇌ H+ + Nicotinamide adenine dinucleotide - reduced + D-Ribulose in the cytosol. Ribitol dehydrogenase (EC 1.1.1.56), no gene assigned.

Subsystem: Pentose and glucuronate interconversions